AGORA2 Escherichia coli P0299917 9: Transport, periplasmatic (part 6 of 6)
Organism: Escherichia coli P0299917 9
1143 reactions.

reaction | equation | compartment | EC | gene rule | PMID
SCH 488128 diffusion extracellular to periplasm | SCH 488128 [extracellular space] ⇌ SCH 488128 [periplasm] | several | - | - | -
Glucuronate transport in via proton symport SCH 488128, periplasmatic | H+ [periplasm] + SCH 488128 [periplasm] → H+ [cytosol] + SCH 488128 [cytosol] | several | - | - | -
SCH 57871 Glucuronide diffusion extracellular to periplasm | SCH 57871 Glucuronide [extracellular space] ⇌ SCH 57871 Glucuronide [periplasm] | several | - | - | -
Glucuronate transport in via proton symport SCH 57871 Glucuronide, periplasmatic | H+ [periplasm] + SCH 57871 Glucuronide [periplasm] → H+ [cytosol] + SCH 57871 Glucuronide [cytosol] | several | - | - | -
beta-glucuronidase reaction product export SCH 57871, periplasmatic | SCH 57871 [cytosol] → SCH 57871 [periplasm] | several | - | - | -
SCH 57871 diffusion extracellular to periplasm | SCH 57871 [extracellular space] ⇌ SCH 57871 [periplasm] | several | - | - | -
selenite diffusion extracellular to periplasm | selenite [extracellular space] ⇌ selenite [periplasm] | several | - | - | -
selenate diffusion extracellular to periplasm | selenate [extracellular space] ⇌ selenate [periplasm] | several | - | - | -
D-serine diffusion extracellular to periplasm | D-serine [extracellular space] ⇌ D-serine [periplasm] | several | - | - | -
d_Serine transport via proton symport, periplasmatic | H+ [periplasm] + D-serine [periplasm] ⇌ H+ [cytosol] + D-serine [cytosol] | several | - | - | -
L-serine diffusion extracellular to periplasm | L-serine [extracellular space] ⇌ L-serine [periplasm] | several | - | - | -
Major Facilitator (Mfs) Tcdb:2.A.18.8.1, periplasmatic | H+ [periplasm] + L-serine [periplasm] → H+ [cytosol] + L-serine [cytosol] | several | - | - | -
Major Facilitator (Mfs) Tcdb:2.A.1.44.1, periplasmatic | L-serine [periplasm] ⇌ L-serine [cytosol] | several | - | - | -
Nw 1689 Acyl Glucuronide diffusion extracellular to periplasm | Nw 1689 Acyl Glucuronide [extracellular space] ⇌ Nw 1689 Acyl Glucuronide [periplasm] | several | - | - | -
Glucuronate transport in via proton symport Nw 1689 Acyl Glucuronide, periplasmatic | H+ [periplasm] + Nw 1689 Acyl Glucuronide [periplasm] → H+ [cytosol] + Nw 1689 Acyl Glucuronide [cytosol] | several | - | - | -
beta-glucuronidase reaction product export Nw 1689 (N-Dealkylated Safinamide), periplasmatic | Nw 1689 (N-Dealkylated Safinamide) [cytosol] → Nw 1689 (N-Dealkylated Safinamide) [periplasm] | several | - | - | -
Nw 1689 (N-Dealkylated Safinamide) diffusion extracellular to periplasm | Nw 1689 (N-Dealkylated Safinamide) [extracellular space] ⇌ Nw 1689 (N-Dealkylated Safinamide) [periplasm] | several | - | - | -
Sulfathiazole Glucuronide diffusion extracellular to periplasm | Sulfathiazole Glucuronide [extracellular space] ⇌ Sulfathiazole Glucuronide [periplasm] | several | - | - | -
Glucuronate transport in via proton symport Sulfathiazole Glucuronide, periplasmatic | H+ [periplasm] + Sulfathiazole Glucuronide [periplasm] → H+ [cytosol] + Sulfathiazole Glucuronide [cytosol] | several | - | - | -
beta-glucuronidase reaction product export Sulfathiazole, periplasmatic | Sulfathiazole [cytosol] → Sulfathiazole [periplasm] | several | - | - | -
Sulfathiazole diffusion extracellular to periplasm | Sulfathiazole [extracellular space] ⇌ Sulfathiazole [periplasm] | several | - | - | -
Siroheme diffusion extracellular to periplasm | Siroheme [extracellular space] ⇌ Siroheme [periplasm] | several | - | - | -
Siroheme transport via ABC system, periplasmatic | ATP [cytosol] + H2O [cytosol] + Siroheme [periplasm] → ADP [cytosol] + H+ [cytosol] + phosphate [cytosol] + Siroheme [cytosol] | several | - | - | -
simvastatin-acyl-glucuronide diffusion extracellular to periplasm | simvastatin-acyl-glucuronide [extracellular space] ⇌ simvastatin-acyl-glucuronide [periplasm] | several | - | - | -
Glucuronate transport in via proton symport simvastatin-acyl-glucuronide, periplasmatic | H+ [periplasm] + simvastatin-acyl-glucuronide [periplasm] → H+ [cytosol] + simvastatin-acyl-glucuronide [cytosol] | several | - | - | -
2-Sulfamoylacetylphenol Glucuronide diffusion extracellular to periplasm | 2-Sulfamoylacetylphenol Glucuronide [extracellular space] ⇌ 2-Sulfamoylacetylphenol Glucuronide [periplasm] | several | - | - | -
Glucuronate transport in via proton symport 2-Sulfamoylacetylphenol Glucuronide, periplasmatic | H+ [periplasm] + 2-Sulfamoylacetylphenol Glucuronide [periplasm] → H+ [cytosol] + 2-Sulfamoylacetylphenol Glucuronide [cytosol] | several | - | - | -
beta-glucuronidase reaction product export 2-Sulfamoylacetylphenol, periplasmatic | 2-Sulfamoylacetylphenol [cytosol] → 2-Sulfamoylacetylphenol [periplasm] | several | - | - | -
2-Sulfamoylacetylphenol diffusion extracellular to periplasm | 2-Sulfamoylacetylphenol [extracellular space] ⇌ 2-Sulfamoylacetylphenol [periplasm] | several | - | - | -
beta-glucuronidase reaction product export simvastatin dihydroxy acid form, periplasmatic | simvastatin dihydroxy acid form [cytosol] → simvastatin dihydroxy acid form [periplasm] | several | - | - | -
simvastatin dihydroxy acid form diffusion extracellular to periplasm | simvastatin dihydroxy acid form [extracellular space] ⇌ simvastatin dihydroxy acid form [periplasm] | several | - | - | -
SN38 glucuronide diffusion extracellular to periplasm | SN38 glucuronide [extracellular space] ⇌ SN38 glucuronide [periplasm] | several | - | - | -
Glucuronate transport in via proton symport SN38 glucuronide, periplasmatic | H+ [periplasm] + SN38 glucuronide [periplasm] → H+ [cytosol] + SN38 glucuronide [cytosol] | several | - | - | -
beta-glucuronidase reaction product export SN-38 (active metabolite of irinotecan), periplasmatic | SN-38 [cytosol] → SN-38 [periplasm] | several | - | - | -
SN-38 diffusion extracellular to periplasm | SN-38 [extracellular space] ⇌ SN-38 [periplasm] | several | - | - | -
sulfate diffusion extracellular to periplasm | sulfate [extracellular space] ⇌ sulfate [periplasm] | several | - | - | -
sulfate transport in via proton symport, periplasmatic | H+ [periplasm] + sulfate [periplasm] ⇌ H+ [cytosol] + sulfate [cytosol] | several | - | - | -
sulfate transport via ABC system, periplasmatic | ATP [cytosol] + H2O [cytosol] + sulfate [periplasm] → ADP [cytosol] + H+ [cytosol] + phosphate [cytosol] + sulfate [cytosol] | several | 3.6.3.25 | - | -
Spermidine diffusion extracellular to periplasm | Spermidine [extracellular space] ⇌ Spermidine [periplasm] | several | - | - | -
spermidine transport via ABC system, periplasmatic | ATP [cytosol] + H2O [cytosol] + Spermidine [periplasm] → ADP [cytosol] + H+ [cytosol] + phosphate [cytosol] + Spermidine [cytosol] | several | 3.6.3.31 | - | -
Sulfinpyrazone Glucuronide diffusion extracellular to periplasm | Sulfinpyrazone Glucuronide [extracellular space] ⇌ Sulfinpyrazone Glucuronide [periplasm] | several | - | - | -
Glucuronate transport in via proton symport Sulfinpyrazone Glucuronide, periplasmatic | H+ [periplasm] + Sulfinpyrazone Glucuronide [periplasm] → H+ [cytosol] + Sulfinpyrazone Glucuronide [cytosol] | several | - | - | -
Sulfinpyrazone Sulfone Glucuronide diffusion extracellular to periplasm | Sulfinpyrazone Sulfone Glucuronide [extracellular space] ⇌ Sulfinpyrazone Sulfone Glucuronide [periplasm] | several | - | - | -
Glucuronate transport in via proton symport Sulfinpyrazone Sulfone Glucuronide, periplasmatic | H+ [periplasm] + Sulfinpyrazone Sulfone Glucuronide [periplasm] → H+ [cytosol] + Sulfinpyrazone Sulfone Glucuronide [cytosol] | several | - | - | -
beta-glucuronidase reaction product export Sulfinpyrazone Sulfone, periplasmatic | Sulfinpyrazone Sulfone [cytosol] → Sulfinpyrazone Sulfone [periplasm] | several | - | - | -
Sulfinpyrazone Sulfone diffusion extracellular to periplasm | Sulfinpyrazone Sulfone [extracellular space] ⇌ Sulfinpyrazone Sulfone [periplasm] | several | - | - | -
beta-glucuronidase reaction product export Sulfinpyrazone, periplasmatic | Sulfinpyrazone [cytosol] → Sulfinpyrazone [periplasm] | several | - | - | -
Sulfinpyrazone diffusion extracellular to periplasm | Sulfinpyrazone [extracellular space] ⇌ Sulfinpyrazone [periplasm] | several | - | - | -
Sitagliptin M3 (Ether Glucuronide Conjugate Of A Hydroxylated Derivative) diffusion extracellular to periplasm | Sitagliptin M3 (Ether Glucuronide Conjugate Of A Hydroxylated Derivative) [extracellular space] ⇌ Sitagliptin M3 (Ether Glucuronide Conjugate Of A Hydroxylated Derivative) [periplasm] | several | - | - | -
Glucuronate transport in via proton symport Sitagliptin M3 (Ether Glucuronide Conjugate Of A Hydroxylated Derivative), periplasm... <Preview truncated at 128 characters> | H+ [periplasm] + Sitagliptin M3 (Ether Glucuronide Conjugate Of A Hydroxylated Derivative) [periplasm] → H+ [cytosol] + Sitagliptin M3 (Ether Glucuronide Conjugate Of A Hydroxylated Derivative) [cytosol] | several | - | - | -
Sitagliptin M4 (N-Carbomyl Glucuronide Conjugate) diffusion extracellular to periplasm | Sitagliptin M4 (N-Carbomyl Glucuronide Conjugate) [extracellular space] ⇌ Sitagliptin M4 (N-Carbomyl Glucuronide Conjugate) [periplasm] | several | - | - | -
Glucuronate transport in via proton symport Sitagliptin M4 (N-Carbomyl Glucuronide Conjugate), periplasmatic | H+ [periplasm] + Sitagliptin M4 (N-Carbomyl Glucuronide Conjugate) [periplasm] → H+ [cytosol] + Sitagliptin M4 (N-Carbomyl Glucuronide Conjugate) [cytosol] | several | - | - | -
beta-glucuronidase reaction product export Sitagliptin, periplasmatic | Sitagliptin [cytosol] → Sitagliptin [periplasm] | several | - | - | -
Sitagliptin diffusion extracellular to periplasm | Sitagliptin [extracellular space] ⇌ Sitagliptin [periplasm] | several | - | - | -
Sucrose diffusion extracellular to periplasm | Sucrose [extracellular space] ⇌ Sucrose [periplasm] | several | - | - | -
sucrose transport via PEP:Pyr PTS, periplasmatic | Phosphoenolpyruvate [cytosol] + Sucrose [periplasm] → Pyruvate [cytosol] + Sucrose 6-phosphate [cytosol] | several | - | - | -
sulfoacetate diffusion extracellular to periplasm | sulfoacetate [extracellular space] ⇌ sulfoacetate [periplasm] | several | - | - | -
sulfoacetate transport via ABC system, periplasmatic | ATP [cytosol] + H2O [cytosol] + sulfoacetate [periplasm] → ADP [cytosol] + H+ [cytosol] + phosphate [cytosol] + sulfoacetate [cytosol] | several | - | - | -
S-4-Hydroxywarfarin Glucuronate diffusion extracellular to periplasm | S-4-Hydroxywarfarin Glucuronate [extracellular space] ⇌ S-4-Hydroxywarfarin Glucuronate [periplasm] | several | - | - | -
Glucuronate transport in via proton symport S-4-Hydroxywarfarin Glucuronate, periplasmatic | S-4-Hydroxywarfarin Glucuronate [periplasm] + H+ [periplasm] → S-4-Hydroxywarfarin Glucuronate [cytosol] + H+ [cytosol] | several | - | - | -
beta-glucuronidase reaction product export S-4-Hydroxywarfarin, periplasmatic | S-4-Hydroxywarfarin [cytosol] → S-4-Hydroxywarfarin [periplasm] | several | - | - | -
S-4-Hydroxywarfarin diffusion extracellular to periplasm | S-4-Hydroxywarfarin [extracellular space] ⇌ S-4-Hydroxywarfarin [periplasm] | several | - | - | -
S-6-Hydroxywarfarin Glucuronate diffusion extracellular to periplasm | S-6-Hydroxywarfarin Glucuronate [extracellular space] ⇌ S-6-Hydroxywarfarin Glucuronate [periplasm] | several | - | - | -
Glucuronate transport in via proton symport S-6-Hydroxywarfarin Glucuronate, periplasmatic | S-6-Hydroxywarfarin Glucuronate [periplasm] + H+ [periplasm] → S-6-Hydroxywarfarin Glucuronate [cytosol] + H+ [cytosol] | several | - | - | -
beta-glucuronidase reaction product export S-6-Hydroxywarfarin, periplasmatic | S-6-Hydroxywarfarin [cytosol] → S-6-Hydroxywarfarin [periplasm] | several | - | - | -
S-6-Hydroxywarfarin diffusion extracellular to periplasm | S-6-Hydroxywarfarin [extracellular space] ⇌ S-6-Hydroxywarfarin [periplasm] | several | - | - | -
D-Tagaturonate diffusion extracellular to periplasm | D-Tagaturonate [extracellular space] ⇌ D-Tagaturonate [periplasm] | several | - | - | -
D-Tagaturonate transport via ABC system, periplasmatic | ATP [cytosol] + H2O [cytosol] + D-Tagaturonate [periplasm] → ADP [cytosol] + H+ [cytosol] + phosphate [cytosol] + D-Tagaturonate [cytosol] | several | - | - | -
N-(2-Methyl-3-Chlorophenyl)-Anthranilic Acid diffusion extracellular to periplasm | N-(2-Methyl-3-Chlorophenyl)-Anthranilic Acid [extracellular space] ⇌ N-(2-Methyl-3-Chlorophenyl)-Anthranilic Acid [periplasm] | several | - | - | -
Glucuronate transport in via proton symport N-(2-Methyl-3-Chlorophenyl)-Anthranilic Acid, periplasmatic | H+ [periplasm] + N-(2-Methyl-3-Chlorophenyl)-Anthranilic Acid [periplasm] → H+ [cytosol] + N-(2-Methyl-3-Chlorophenyl)-Anthranilic Acid [cytosol] | several | - | - | -
Taurine diffusion extracellular to periplasm | Taurine [extracellular space] ⇌ Taurine [periplasm] | several | - | - | -
taurine transport via ABC system, periplasmatic | ATP [cytosol] + H2O [cytosol] + Taurine [periplasm] → ADP [cytosol] + H+ [cytosol] + phosphate [cytosol] + Taurine [cytosol] | several | 3.6.3.36 | - | -
Troglitazone Glucuronide diffusion extracellular to periplasm | Troglitazone Glucuronide [extracellular space] ⇌ Troglitazone Glucuronide [periplasm] | several | - | - | -
Glucuronate transport in via proton symport Troglitazone Glucuronide, periplasmatic | H+ [periplasm] + Troglitazone Glucuronide [periplasm] → H+ [cytosol] + Troglitazone Glucuronide [cytosol] | several | - | - | -
beta-glucuronidase reaction product export Troglitazone, periplasmatic | Troglitazone [cytosol] → Troglitazone [periplasm] | several | - | - | -
Troglitazone diffusion extracellular to periplasm | Troglitazone [extracellular space] ⇌ Troglitazone [periplasm] | several | - | - | -
Tetrahydrofolate secretion, periplasmatic | 5,6,7,8-Tetrahydrofolate [cytosol] → 5,6,7,8-Tetrahydrofolate [periplasm] | several | - | - | -
5,6,7,8-Tetrahydrofolate diffusion extracellular to periplasm | 5,6,7,8-Tetrahydrofolate [extracellular space] ⇌ 5,6,7,8-Tetrahydrofolate [periplasm] | several | - | - | -
Thiamin diffusion extracellular to periplasm | Thiamin [extracellular space] ⇌ Thiamin [periplasm] | several | - | - | -
thiamine transport via ABC system, periplasmatic | ATP [cytosol] + H2O [cytosol] + Thiamin [periplasm] → ADP [cytosol] + H+ [cytosol] + phosphate [cytosol] + Thiamin [cytosol] | several | - | - | -
Thiamine export via diffusion, periplasmatic | Thiamin [cytosol] → Thiamin [periplasm] | several | - | - | -
L-threonine diffusion extracellular to periplasm | L-threonine [extracellular space] ⇌ L-threonine [periplasm] | several | - | - | -
L-threonine reversible transport via proton symport, periplasmatic | H+ [periplasm] + L-threonine [periplasm] ⇌ H+ [cytosol] + L-threonine [cytosol] | several | - | - | -
beta-glucuronidase reaction product export thiomethyl-sulphoxide-conjugate-acetaminophen, periplasmatic | thiomethyl-sulphoxide-conjugate-acetaminophen [cytosol] → thiomethyl-sulphoxide-conjugate-acetaminophen [periplasm] | several | - | - | -
thiomethyl-sulphoxide-conjugate-acetaminophen diffusion extracellular to periplasm | thiomethyl-sulphoxide-conjugate-acetaminophen [extracellular space] ⇌ thiomethyl-sulphoxide-conjugate-acetaminophen [periplasm] | several | - | - | -
Thymidine diffusion extracellular to periplasm | Thymidine [extracellular space] ⇌ Thymidine [periplasm] | several | - | - | -
Thymidine Transport in via Proton Symport Reversible, periplasmatic | H+ [periplasm] + Thymidine [periplasm] ⇌ H+ [cytosol] + Thymidine [cytosol] | several | - | - | -
Thymidine Transport in via Sodium Symport, periplasmatic | Sodium [periplasm] + Thymidine [periplasm] → Sodium [cytosol] + Thymidine [cytosol] | several | - | - | -
beta-glucuronidase reaction product export Tolfenamic Acid 1A, periplasmatic | Tolfenamic Acid 1A [cytosol] → Tolfenamic Acid 1A [periplasm] | several | - | - | -
Tolfenamic Acid 1A diffusion extracellular to periplasm | Tolfenamic Acid 1A [extracellular space] ⇌ Tolfenamic Acid 1A [periplasm] | several | - | - | -
beta-glucuronidase reaction product export Tolfenamic Acid 1B, periplasmatic | Tolfenamic Acid 1B [cytosol] → Tolfenamic Acid 1B [periplasm] | several | - | - | -
Tolfenamic Acid 1B diffusion extracellular to periplasm | Tolfenamic Acid 1B [extracellular space] ⇌ Tolfenamic Acid 1B [periplasm] | several | - | - | -
beta-glucuronidase reaction product export Tolfenamic Acid 1X, periplasmatic | Tolfenamic Acid 1X [cytosol] → Tolfenamic Acid 1X [periplasm] | several | - | - | -
Tolfenamic Acid 1X diffusion extracellular to periplasm | Tolfenamic Acid 1X [extracellular space] ⇌ Tolfenamic Acid 1X [periplasm] | several | - | - | -
beta-glucuronidase reaction product export Tolfenamic Acid 2A, periplasmatic | Tolfenamic Acid 2A [cytosol] → Tolfenamic Acid 2A [periplasm] | several | - | - | -
Tolfenamic Acid 2A diffusion extracellular to periplasm | Tolfenamic Acid 2A [extracellular space] ⇌ Tolfenamic Acid 2A [periplasm] | several | - | - | -
beta-glucuronidase reaction product export Tolfenamic Acid 2, periplasmatic | Tolfenamic Acid 2 [cytosol] → Tolfenamic Acid 2 [periplasm] | several | - | - | -
Tolfenamic Acid 2 diffusion extracellular to periplasm | Tolfenamic Acid 2 [extracellular space] ⇌ Tolfenamic Acid 2 [periplasm] | several | - | - | -
beta-glucuronidase reaction product export Tolfenamic Acid 3, periplasmatic | Tolfenamic Acid 3 [cytosol] → Tolfenamic Acid 3 [periplasm] | several | - | - | -
Tolfenamic Acid 3 diffusion extracellular to periplasm | Tolfenamic Acid 3 [extracellular space] ⇌ Tolfenamic Acid 3 [periplasm] | several | - | - | -
beta-glucuronidase reaction product export Tolfenamic Acid 4, periplasmatic | Tolfenamic Acid 4 [cytosol] → Tolfenamic Acid 4 [periplasm] | several | - | - | -
Tolfenamic Acid 4 diffusion extracellular to periplasm | Tolfenamic Acid 4 [extracellular space] ⇌ Tolfenamic Acid 4 [periplasm] | several | - | - | -
N-(2-Hydroxymethyl-3-Chlorophenyl)-Anthranilic Acid  diffusion extracellular to periplasm | N-(2-Hydroxymethyl-3-Chlorophenyl)-Anthranilic Acid [extracellular space] ⇌ N-(2-Hydroxymethyl-3-Chlorophenyl)-Anthranilic Acid [periplasm] | several | - | - | -
Glucuronate transport in via proton symport N-(2-Hydroxymethyl-3-Chlorophenyl)-Anthranilic Acid, periplasmatic | H+ [periplasm] + N-(2-Hydroxymethyl-3-Chlorophenyl)-Anthranilic Acid [periplasm] → H+ [cytosol] + N-(2-Hydroxymethyl-3-Chlorophenyl)-Anthranilic Acid [cytosol] | several | - | - | -
N-(2-Hydroxymethyl-3-Chloro-4-Hydroxyphenyl)-Anthranilic Acid  diffusion extracellular to periplasm | N-(2-Hydroxymethyl-3-Chloro-4-Hydroxyphenyl)-Anthranilic Acid [extracellular space] ⇌ N-(2-Hydroxymethyl-3-Chloro-4-Hydroxyphenyl)-Anthranilic Acid [periplasm] | several | - | - | -
Glucuronate transport in via proton symport N-(2-Hydroxymethyl-3-Chloro-4-Hydroxyphenyl)-Anthranilic Acid, periplasmatic | H+ [periplasm] + N-(2-Hydroxymethyl-3-Chloro-4-Hydroxyphenyl)-Anthranilic Acid [periplasm] → H+ [cytosol] + N-(2-Hydroxymethyl-3-Chloro-4-Hydroxyphenyl)-Anthranilic Acid [cytosol] | several | - | - | -
N-(2-Formyl-3-Chlorophenyl) Anthranilic Acid  diffusion extracellular to periplasm | N-(2-Formyl-3-Chlorophenyl) Anthranilic Acid [extracellular space] ⇌ N-(2-Formyl-3-Chlorophenyl) Anthranilic Acid [periplasm] | several | - | - | -
Glucuronate transport in via proton symport N-(2-Formyl-3-Chlorophenyl) Anthranilic Acid, periplasmatic | H+ [periplasm] + N-(2-Formyl-3-Chlorophenyl) Anthranilic Acid [periplasm] → H+ [cytosol] + N-(2-Formyl-3-Chlorophenyl) Anthranilic Acid [cytosol] | several | - | - | -
Tolfenamic Acid M4A diffusion extracellular to periplasm | Tolfenamic Acid M4A [extracellular space] ⇌ Tolfenamic Acid M4A [periplasm] | several | - | - | -
Glucuronate transport in via proton symport Tolfenamic Acid M4A, periplasmatic | H+ [periplasm] + Tolfenamic Acid M4A [periplasm] → H+ [cytosol] + Tolfenamic Acid M4A [cytosol] | several | - | - | -
N-(2-Methyl-3- Chloro-4-Hydroxyphenyl)-Anthranilic Acid  diffusion extracellular to periplasm | N-(2-Methyl-3- Chloro-4-Hydroxyphenyl)-Anthranilic Acid [extracellular space] ⇌ N-(2-Methyl-3- Chloro-4-Hydroxyphenyl)-Anthranilic Acid [periplasm] | several | - | - | -
Glucuronate transport in via proton symport N-(2-Methyl-3- Chloro-4-Hydroxyphenyl)-Anthranilic Acid, periplasmatic | H+ [periplasm] + N-(2-Methyl-3- Chloro-4-Hydroxyphenyl)-Anthranilic Acid [periplasm] → H+ [cytosol] + N-(2-Methyl-3- Chloro-4-Hydroxyphenyl)-Anthranilic Acid [cytosol] | several | - | - | -
Tolfenamic Acid M5A diffusion extracellular to periplasm | Tolfenamic Acid M5A [extracellular space] ⇌ Tolfenamic Acid M5A [periplasm] | several | - | - | -
Glucuronate transport in via proton symport Tolfenamic Acid M5A, periplasmatic | H+ [periplasm] + Tolfenamic Acid M5A [periplasm] → H+ [cytosol] + Tolfenamic Acid M5A [cytosol] | several | - | - | -
Tolfenamic Acid M5B diffusion extracellular to periplasm | Tolfenamic Acid M5B [extracellular space] ⇌ Tolfenamic Acid M5B [periplasm] | several | - | - | -
Glucuronate transport in via proton symport Tolfenamic Acid M5B, periplasmatic | H+ [periplasm] + Tolfenamic Acid M5B [periplasm] → H+ [cytosol] + Tolfenamic Acid M5B [cytosol] | several | - | - | -
N-(2-Methyl-3-Chloro-5-Hydroxyphenyl)-Anthranilic Acid  diffusion extracellular to periplasm | N-(2-Methyl-3-Chloro-5-Hydroxyphenyl)-Anthranilic Acid [extracellular space] ⇌ N-(2-Methyl-3-Chloro-5-Hydroxyphenyl)-Anthranilic Acid [periplasm] | several | - | - | -
Glucuronate transport in via proton symport N-(2-Methyl-3-Chloro-5-Hydroxyphenyl)-Anthranilic Acid, periplasmatic | H+ [periplasm] + N-(2-Methyl-3-Chloro-5-Hydroxyphenyl)-Anthranilic Acid [periplasm] → H+ [cytosol] + N-(2-Methyl-3-Chloro-5-Hydroxyphenyl)-Anthranilic Acid [cytosol] | several | - | - | -
beta-glucuronidase reaction product export N-(2-Methyl-3-Chloro-5-Hydroxyphenyl)-Anthranilic Acid, periplasmatic | N-(2-Methyl-3-Chloro-5-Hydroxyphenyl)-Anthranilic Acid [cytosol] → N-(2-Methyl-3-Chloro-5-Hydroxyphenyl)-Anthranilic Acid [periplasm] | several | - | - | -
N-(2-Carboxy-3-Chlorophenyl)-Anthranilic Acid  diffusion extracellular to periplasm | N-(2-Carboxy-3-Chlorophenyl)-Anthranilic Acid [extracellular space] ⇌ N-(2-Carboxy-3-Chlorophenyl)-Anthranilic Acid [periplasm] | several | - | - | -
Glucuronate transport in via proton symport N-(2-Carboxy-3-Chlorophenyl)-Anthranilic Acid, periplasmatic | H+ [periplasm] + N-(2-Carboxy-3-Chlorophenyl)-Anthranilic Acid [periplasm] → H+ [cytosol] + N-(2-Carboxy-3-Chlorophenyl)-Anthranilic Acid [cytosol] | several | - | - | -
N-(2-Methyl-3-Chloro-4-Metoxyphenyl)-Anthranilic Acid  diffusion extracellular to periplasm | N-(2-Methyl-3-Chloro-4-Metoxyphenyl)-Anthranilic Acid [extracellular space] ⇌ N-(2-Methyl-3-Chloro-4-Metoxyphenyl)-Anthranilic Acid [periplasm] | several | - | - | -
Glucuronate transport in via proton symport N-(2-Methyl-3-Chloro-4-Metoxyphenyl)-Anthranilic Acid, periplasmatic | H+ [periplasm] + N-(2-Methyl-3-Chloro-4-Metoxyphenyl)-Anthranilic Acid [periplasm] → H+ [cytosol] + N-(2-Methyl-3-Chloro-4-Metoxyphenyl)-Anthranilic Acid [cytosol] | several | - | - | -
beta-glucuronidase reaction product export Tolfenamic Acid, periplasmatic | Tolfenamic Acid [cytosol] → Tolfenamic Acid [periplasm] | several | - | - | -
Tolfenamic Acid diffusion extracellular to periplasm | Tolfenamic Acid [extracellular space] ⇌ Tolfenamic Acid [periplasm] | several | - | - | -
Telmisartan Glucuronide diffusion extracellular to periplasm | Telmisartan Glucuronide [extracellular space] ⇌ Telmisartan Glucuronide [periplasm] | several | - | - | -
Glucuronate transport in via proton symport Telmisartan Glucuronide, periplasmatic | H+ [periplasm] + Telmisartan Glucuronide [periplasm] → H+ [cytosol] + Telmisartan Glucuronide [cytosol] | several | - | - | -
beta-glucuronidase reaction product export Telmisartan, periplasmatic | Telmisartan [cytosol] → Telmisartan [periplasm] | several | - | - | -
Telmisartan diffusion extracellular to periplasm | Telmisartan [extracellular space] ⇌ Telmisartan [periplasm] | several | - | - | -
beta-glucuronidase reaction product export thiomethyl-conjugate-acetaminophen, periplasmatic | thiomethyl-conjugate-acetaminophen [cytosol] → thiomethyl-conjugate-acetaminophen [periplasm] | several | - | - | -
thiomethyl-conjugate-acetaminophen diffusion extracellular to periplasm | thiomethyl-conjugate-acetaminophen [extracellular space] ⇌ thiomethyl-conjugate-acetaminophen [periplasm] | several | - | - | -
Trimethylamine N-oxide diffusion extracellular to periplasm | Trimethylamine N-oxide [extracellular space] ⇌ Trimethylamine N-oxide [periplasm] | several | - | - | -
trimethylamine diffusion extracellular to periplasm | trimethylamine [extracellular space] ⇌ trimethylamine [periplasm] | several | - | - | -
Tolcapone N-Acetyl Amino Glucuronide diffusion extracellular to periplasm | Tolcapone N-Acetyl Amino Glucuronide [extracellular space] ⇌ Tolcapone N-Acetyl Amino Glucuronide [periplasm] | several | - | - | -
Glucuronate transport in via proton symport Tolcapone N-Acetyl Amino Glucuronide, periplasmatic | H+ [periplasm] + Tolcapone N-Acetyl Amino Glucuronide [periplasm] → H+ [cytosol] + Tolcapone N-Acetyl Amino Glucuronide [cytosol] | several | - | - | -
beta-glucuronidase reaction product export Tolcapone N-Acetyl Amino Metabolite, periplasmatic | Tolcapone N-Acetyl Amino Metabolite [cytosol] → Tolcapone N-Acetyl Amino Metabolite [periplasm] | several | - | - | -
Tolcapone N-Acetyl Amino Metabolite diffusion extracellular to periplasm | Tolcapone N-Acetyl Amino Metabolite [extracellular space] ⇌ Tolcapone N-Acetyl Amino Metabolite [periplasm] | several | - | - | -
Tolcapone Amine Glucuronide diffusion extracellular to periplasm | Tolcapone Amine Glucuronide [extracellular space] ⇌ Tolcapone Amine Glucuronide [periplasm] | several | - | - | -
Glucuronate transport in via proton symport Tolcapone Amine Glucuronide, periplasmatic | H+ [periplasm] + Tolcapone Amine Glucuronide [periplasm] → H+ [cytosol] + Tolcapone Amine Glucuronide [cytosol] | several | - | - | -
beta-glucuronidase reaction product export Tolcapone Amine Derivative, periplasmatic | Tolcapone Amine Derivative [cytosol] → Tolcapone Amine Derivative [periplasm] | several | - | - | -
Tolcapone Amine Derivative diffusion extracellular to periplasm | Tolcapone Amine Derivative [extracellular space] ⇌ Tolcapone Amine Derivative [periplasm] | several | - | - | -
Tolcapone 3-Beta-D-Glucuronide diffusion extracellular to periplasm | Tolcapone 3-Beta-D-Glucuronide [extracellular space] ⇌ Tolcapone 3-Beta-D-Glucuronide [periplasm] | several | - | - | -
Glucuronate transport in via proton symport Tolcapone 3-Beta-D-Glucuronide, periplasmatic | H+ [periplasm] + Tolcapone 3-Beta-D-Glucuronide [periplasm] → H+ [cytosol] + Tolcapone 3-Beta-D-Glucuronide [cytosol] | several | - | - | -
beta-glucuronidase reaction product export Tolcapone?Ñ?è, periplasmatic | Tolcapone [cytosol] → Tolcapone [periplasm] | several | - | - | -
Tolcapone?Ñ?è diffusion extracellular to periplasm | Tolcapone [extracellular space] ⇌ Tolcapone [periplasm] | several | - | - | -
beta-glucuronidase reaction product export Tempol Hydroxylamine, periplasmatic | Tempol Hydroxylamine [cytosol] → Tempol Hydroxylamine [periplasm] | several | - | - | -
Tempol Hydroxylamine diffusion extracellular to periplasm | Tempol Hydroxylamine [extracellular space] ⇌ Tempol Hydroxylamine [periplasm] | several | - | - | -
Tempol 1-O-Glucuronide And 4-O-Glucoside diffusion extracellular to periplasm | Tempol 1-O-Glucuronide And 4-O-Glucoside [extracellular space] ⇌ Tempol 1-O-Glucuronide And 4-O-Glucoside [periplasm] | several | - | - | -
Glucuronate transport in via proton symport Tempol 1-O-Glucuronide And 4-O-Glucoside, periplasmatic | H+ [periplasm] + Tempol 1-O-Glucuronide And 4-O-Glucoside [periplasm] → H+ [cytosol] + Tempol 1-O-Glucuronide And 4-O-Glucoside [cytosol] | several | - | - | -
Tempol 4-O-Glucuronide diffusion extracellular to periplasm | Tempol 4-O-Glucuronide [extracellular space] ⇌ Tempol 4-O-Glucuronide [periplasm] | several | - | - | -
Glucuronate transport in via proton symport Tempol 4-O-Glucuronide, periplasmatic | H+ [periplasm] + Tempol 4-O-Glucuronide [periplasm] → H+ [cytosol] + Tempol 4-O-Glucuronide [cytosol] | several | - | - | -
beta-glucuronidase reaction product export Tempol 4-O-Glucoside, periplasmatic | Tempol 4-O-Glucoside [cytosol] → Tempol 4-O-Glucoside [periplasm] | several | - | - | -
Tempol 4-O-Glucoside diffusion extracellular to periplasm | Tempol 4-O-Glucoside [extracellular space] ⇌ Tempol 4-O-Glucoside [periplasm] | several | - | - | -
Trehalose diffusion extracellular to periplasm | Trehalose [extracellular space] ⇌ Trehalose [periplasm] | several | - | - | -
trehalose transport via PEP:Pyr PTS, periplasmatic | Phosphoenolpyruvate [cytosol] + Trehalose [periplasm] → Pyruvate [cytosol] + alpha,alpha-Trehalose 6-phosphate [cytosol] | several | 2.7.1.69 | - | -
L-tryptophan diffusion extracellular to periplasm | L-tryptophan [extracellular space] ⇌ L-tryptophan [periplasm] | several | - | - | -
L-tryptophan reversible transport via proton symport, periplasmatic | H+ [periplasm] + L-tryptophan [periplasm] ⇌ H+ [cytosol] + L-tryptophan [cytosol] | several | - | - | -
thiomethyl-sulphoxide-acetaminophen-glucuronide diffusion extracellular to periplasm | thiomethyl-sulphoxide-acetaminophen-glucuronide [extracellular space] ⇌ thiomethyl-sulphoxide-acetaminophen-glucuronide [periplasm] | several | - | - | -
Glucuronate transport in via proton symport thiomethyl-sulphoxide-acetaminophen-glucuronide, periplasmatic | H+ [periplasm] + thiomethyl-sulphoxide-acetaminophen-glucuronide [periplasm] → H+ [cytosol] + thiomethyl-sulphoxide-acetaminophen-glucuronide [cytosol] | several | - | - | -
thiosulfate(2-) diffusion extracellular to periplasm | thiosulfate(2-) [extracellular space] ⇌ thiosulfate(2-) [periplasm] | several | - | - | -
thiosulfate transport via ABC system, periplasmatic | ATP [cytosol] + H2O [cytosol] + thiosulfate(2-) [periplasm] → ADP [cytosol] + H+ [cytosol] + phosphate [cytosol] + thiosulfate(2-) [cytosol] | several | 3.6.3.25 | - | -
tetradecanoate (n-C14:0) diffusion extracellular to periplasm | tetradecanoate (n-C14:0) [extracellular space] ⇌ tetradecanoate (n-C14:0) [periplasm] | several | - | - | -
Tetradecanoate transport via proton symport, periplasmatic | H+ [periplasm] + tetradecanoate (n-C14:0) [periplasm] → H+ [cytosol] + tetradecanoate (n-C14:0) [cytosol] | several | - | - | -
L-tyrosine diffusion extracellular to periplasm | L-tyrosine [extracellular space] ⇌ L-tyrosine [periplasm] | several | - | - | -
L-tyrosine reversible transport via proton symport, periplasmatic | H+ [periplasm] + L-tyrosine [periplasm] ⇌ H+ [cytosol] + L-tyrosine [cytosol] | several | - | - | -
uracil diffusion extracellular to periplasm | uracil [extracellular space] ⇌ uracil [periplasm] | several | - | - | -
uracil transport in via proton symport, periplasmatic | H+ [periplasm] + uracil [periplasm] → H+ [cytosol] + uracil [cytosol] | several | - | - | -
Uridine diffusion extracellular to periplasm | Uridine [extracellular space] ⇌ Uridine [periplasm] | several | - | - | -
Uridine Transport in via Proton Symport Reversible, periplasmatic | H+ [periplasm] + Uridine [periplasm] ⇌ H+ [cytosol] + Uridine [cytosol] | several | - | - | -
Uridine Transport in via Sodium Symport, periplasmatic | Sodium [periplasm] + Uridine [periplasm] → Sodium [cytosol] + Uridine [cytosol] | several | - | - | -
L-valine diffusion extracellular to periplasm | L-valine [extracellular space] ⇌ L-valine [periplasm] | several | - | - | -
L-valine transport via ABC system, periplasmatic | ATP [cytosol] + H2O [cytosol] + L-valine [periplasm] → ADP [cytosol] + H+ [cytosol] + phosphate [cytosol] + L-valine [cytosol] | several | - | - | -
L-valine reversible transport via proton symport, periplasmatic | H+ [periplasm] + L-valine [periplasm] ⇌ H+ [cytosol] + L-valine [cytosol] | several | - | - | -
Xanthine diffusion extracellular to periplasm | Xanthine [extracellular space] ⇌ Xanthine [periplasm] | several | - | - | -
xanthine transport in via proton symport, periplasmatic | H+ [periplasm] + Xanthine [periplasm] → H+ [cytosol] + Xanthine [cytosol] | several | - | - | -
xanthosine diffusion extracellular to periplasm | xanthosine [extracellular space] ⇌ xanthosine [periplasm] | several | - | - | -
Xanthosine transport via proton symport (periplasm), periplasmatic | H+ [periplasm] + xanthosine [periplasm] ⇌ H+ [cytosol] + xanthosine [cytosol] | several | - | - | -
aldehydo-D-xylose diffusion extracellular to periplasm | aldehydo-D-xylose [extracellular space] ⇌ aldehydo-D-xylose [periplasm] | several | - | - | -
D-xylose transport via ABC system, periplasmatic | ATP [cytosol] + H2O [cytosol] + aldehydo-D-xylose [periplasm] → ADP [cytosol] + H+ [cytosol] + phosphate [cytosol] + aldehydo-D-xylose [cytosol] | several | - | - | -
D-Xylose Reversible Transport, periplasmatic | aldehydo-D-xylose [periplasm] ⇌ aldehydo-D-xylose [cytosol] | several | - | - | -
Zinc diffusion extracellular to periplasm | Zinc [extracellular space] ⇌ Zinc [periplasm] | several | - | - | -
zinc transport via ABC system, periplasmatic | ATP [cytosol] + H2O [cytosol] + Zinc [periplasm] → ADP [cytosol] + H+ [cytosol] + phosphate [cytosol] + Zinc [cytosol] | several | 3.6.3.5 | - | -